One subsystem of ModelinRefCondition_s7p (SystemsBioinformatics/cbmpy), a genome-scale metabolic model of an organism or community that the file does not name: 3 reactions.
The model file names no subsystems; reactions are grouped by the subsystem or pathway that their identifiers have in BiGG, VMH, KEGG or MetaCyc, so a group may be only a fragment of its pathway.

- CO2 + H2O + Phosphoenolpyruvate => H+ + Phosphate + Oxaloacetate in the cytosol. phosphoenolpyruvate carboxylase (EC 4.1.1.31), no gene assigned.
- H2O + Diphosphate => H+ + 2 Phosphate in the cytosol. inorganic diphosphatase (EC 3.6.1.1), no gene assigned.
- NADP+ + L-Malate => CO2 + NADPH + Pyruvate in the cytosol. malic enzyme (NAD) (EC 1.1.1.38, 1.1.1.39), no gene assigned.

Subsystem: Anaplerotic Reactions